EMBL GEMs Leptotrichia buccalis C 1013 b DSM 1135: Starch and sucrose metabolism
Organism: Leptotrichia buccalis C 1013 b DSM 1135
3 reactions and 3 genes.
The model file names no subsystems; reactions are grouped by the subsystem or pathway that their identifiers have in BiGG, VMH, KEGG or MetaCyc, so a group may be only a fragment of its pathway.

1. Beta-fructofuranosidase (FFSD1r)
   H2O + Alpha,alpha'-Trehalose 6-phosphate => D-Fructose + D-Glucose 6-phosphate  (cytosol)
   Genes: WP_015769739.1

2. Maltose 6  phosphate glucosidase (MAL6PG), EC 3.2.1.122
   H2O + Maltose 6'-phosphate => D-Glucose 6-phosphate + D-Glucose  (cytosol)
   Genes: WP_015769739.1

3. Alpha glucosidase (MALT), EC 3.2.1.20
   H2O + Maltose => 2 D-Glucose  (cytosol)
   Genes: WP_015769738.1 or WP_015769743.1